SRR9206218.asm1 (Gibbons-Lab/2021_microbiome_course_data): Glutamate metabolism
Organism: an organism or community that the file does not name
7 reactions and 9 genes.
The model file names no subsystems; reactions are grouped by the subsystem or pathway that their identifiers have in BiGG, VMH, KEGG or MetaCyc, so a group may be only a fragment of its pathway.

1. Glutaminase, EC 1.4.1.13, 1.4.7.1, 3.5.1.2, 3.5.1.38, 4.3.3.6, 6.3.4.2, 6.3.5.2, 6.3.5.4, 6.3.5.5
   L-Glutamine + H2O -> L-Glutamate + Ammonium  (cytosol)
   Genes: k141_1131_28 or k141_1153_63 or k141_1153_64 or k141_450_45 or k141_728_30
   Rhea 15889, 15890; KEGG R00256; MetaNetX MNXR100030

2. Glutamate Decarboxylase, EC 4.1.1.15
   L-Glutamate + H+ -> 4-Aminobutanoate + CO2  (cytosol)
   Genes: k141_455_16
   Rhea 17785, 17786; KEGG R00261; MetaNetX MNXR95942

3. Glutamate dehydrogenase  NAD, EC 1.4.1.2, 1.4.1.3, 1.4.1.4
   L-Glutamate + H2O + NAD+ <-> 2-Oxoglutarate + H+ + NADH + Ammonium  (cytosol)
   Genes: k141_1153_26
   Rhea 15133, 15134; KEGG R00243; MetaNetX MNXR100085

4. Glutamate dehydrogenase (NADP), EC 1.4.1.13, 1.4.1.3, 1.4.1.4
   L-Glutamate + H2O + NADP+ <-> 2-Oxoglutarate + H+ + NADPH + Ammonium  (cytosol)
   Genes: k141_1153_26 or k141_728_30
   Rhea 11612, 11613; KEGG R00248; MetaNetX MNXR100086

5. Glutamate synthase  NADH2, EC 1.4.1.14
   2-Oxoglutarate + L-Glutamine + H+ + NADH -> 2 L-Glutamate + NAD+  (cytosol)
   Genes: k141_1309_6 or k141_728_30
   Rhea 13753, 13754; KEGG R00093; MetaNetX MNXR100289

6. Glutamate synthase (NADPH), EC 1.4.1.13
   2-Oxoglutarate + L-Glutamine + H+ + NADPH -> 2 L-Glutamate + NADP+  (cytosol)
   Genes: k141_1309_6 or k141_728_30
   Rhea 15501, 15502; KEGG R00114; MetaNetX MNXR100291

7. Glutaminase, EC 1.4.1.13, 1.4.7.1, 3.5.1.2, 3.5.1.38, 4.3.3.6, 6.3.4.2, 6.3.5.2, 6.3.5.4, 6.3.5.5
   L-Glutamine + H2O -> L-Glutamate + Ammonium  (periplasm)
   Genes: k141_1042_136
   Rhea 15889, 15890; KEGG R00256; MetaNetX MNXR100030